De Novo Triacylglycerol Biosynthesis TG(18:1(9Z)/20:5(5Z,8Z,11Z,14Z,17Z)/20:5(5Z,8Z,11Z,14Z,17Z)) (SMP0075325, PW076341)

Organism: Bos taurus
Category: Metabolic

Description
A triglyceride (TG, triacylglycerol, TAG, or triacylglyceride) is an ester derived from glycerol and three fatty acids. Triglycerides are the main constituents of body fat in humans and other animals, as well as vegetable fat. They are also present in the blood to enable the bidirectional transference of adipose fat and blood glucose from the liver, and are a major component of human skin oils (Wikipedia). De novo biosynthesis of triglycerides is also known as the phosphatidic acid pathway, and it is mainly associated with the liver and adipose tissue. All membrane-localized enzymes are coloured dark green in the image. First, dihydroxyacetone phosphate (or glycerone phosphate) from glycolysis is used by the cytosolic enzyme glycerol-3-phosphate dehydrogenase [NAD(+)] to synthesize sn-glycerol 3-phosphate. Second, the mitochondrial outer membrane enzyme glycerol-3-phosphate acyltransferase esterifies an acyl-group to the sn-1 position of sn-glycerol 3-phosphate to form 1-acyl-sn-glycerol 3-phosphate (lysophosphatidic acid or LPA). The next three steps are localized to the endoplasmic reticulum membrane. The enzyme 1-acyl-sn-glycerol-3-phosphate acyltransferase converts LPA into phosphatidic acid (1,2-diacyl-sn-glycerol 3-phosphate) by esterifying an acyl-group to the sn-2 position of the glycerol backbone. Next, magnesium-dependent phosphatidate phosphatase catalyzes the conversion of phosphatidic acid into diacylglycerol. Last, the enzyme diacylglycerol O-acyltransferase synthesizes triacylglycerol from diacylglycerol and a fatty acyl-CoA.

Proteins
Glycerol-3-phosphate dehydrogenase [NAD(+)], cytoplasmic (GPD1, Q5EA88); Dihydroxyacetone phosphate acyltransferase (GNPAT, A4IF87); Lipin 1 (LPIN1, E1BPE8); Diacylglycerol O-acyltransferase 1 (DGAT1, Q8MK44); 1-acyl-sn-glycerol-3-phosphate acyltransferase alpha (AGPAT1, Q95JH2)

Metabolites
Coenzyme A; DG(18:1(9Z)/20:5(5Z,8Z,11Z,14Z,17Z)/0:0); Dihydroxyacetone phosphate; Eicosapentaenoyl-CoA; Glycerol 3-phosphate; Hydrogen Ion; LPA(18:1(9Z)/0:0); NAD; NADH; Oleoyl-CoA; PA(18:1(9Z)/20:5(5Z,8Z,11Z,14Z,17Z)); Phosphate; TG(18:1(9Z)/20:5(5Z,8Z,11Z,14Z,17Z)/20:5(5Z,8Z,11Z,14Z,17Z)); Water

Reactions
1. NADH + Dihydroxyacetone phosphate + Hydrogen Ion => NAD + Glycerol 3-phosphate; enzyme: Glycerol-3-phosphate dehydrogenase [NAD(+)], cytoplasmic (GPD1)
2. Oleoyl-CoA + Glycerol 3-phosphate => Coenzyme A + LPA(18:1(9Z)/0:0); enzyme: Dihydroxyacetone phosphate acyltransferase (GNPAT)
3. Transport: LPA(18:1(9Z)/0:0) [Mitochondrial Outer Membrane] => LPA(18:1(9Z)/0:0) [Endoplasmic Reticulum Membrane]
4. Eicosapentaenoyl-CoA + LPA(18:1(9Z)/0:0) => Coenzyme A + PA(18:1(9Z)/20:5(5Z,8Z,11Z,14Z,17Z)); enzyme: 1-acyl-sn-glycerol-3-phosphate acyltransferase alpha (AGPAT1)
5. PA(18:1(9Z)/20:5(5Z,8Z,11Z,14Z,17Z)) + Water => DG(18:1(9Z)/20:5(5Z,8Z,11Z,14Z,17Z)/0:0) + Phosphate; enzyme: Lipin 1 (LPIN1)
6. Eicosapentaenoyl-CoA + DG(18:1(9Z)/20:5(5Z,8Z,11Z,14Z,17Z)/0:0) => Coenzyme A + TG(18:1(9Z)/20:5(5Z,8Z,11Z,14Z,17Z)/20:5(5Z,8Z,11Z,14Z,17Z)); enzyme: Diacylglycerol O-acyltransferase 1 (DGAT1)

Linked pathways
Glycolysis via Dihydroxyacetone phosphate